Cardiolipin Biosynthesis CL(8:0/a-15:0/18:2(9Z,11Z)/21:0) (SMP0410205)

Organism: Mus musculus
Category: Metabolite Pathway / Metabolic

Description
Cardiolipin (CL) is an important component of the inner mitochondrial membrane where it constitutes about 20% of the total lipid composition. It is essential for the optimal function of numerous enzymes that are involved in mitochondrial energy metabolism (Wikipedia). Cardiolipin biosynthesis occurs mainly in the mitochondria, but there also exists an alternative synthesis route for CDP-diacylglycerol that takes place in the endoplasmic reticulum. This second route may supplement this pathway. All membrane-localized enzymes are coloured dark green in the image. First, dihydroxyacetone phosphate (or glycerone phosphate) from glycolysis is used by the cytosolic enzyme glycerol-3-phosphate dehydrogenase [NAD(+)] to synthesize sn-glycerol 3-phosphate. Second, the mitochondrial outer membrane enzyme glycerol-3-phosphate acyltransferase esterifies an acyl-group to the sn-1 position of sn-glycerol 3-phosphate to form 1-acyl-sn-glycerol 3-phosphate (lysophosphatidic acid or LPA). Third, the enzyme 1-acyl-sn-glycerol-3-phosphate acyltransferase converts LPA into phosphatidic acid (PA or 1,2-diacyl-sn-glycerol 3-phosphate) by esterifying an acyl-group to the sn-2 position of the glycerol backbone. PA is then transferred to the inner mitochondrial membrane to continue cardiolipin synthesis. Fourth, magnesium-dependent phosphatidate cytidylyltransferase catalyzes the conversion of PA into CDP-diacylglycerol. Fifth, CDP-diacylglycerol--glycerol-3-phosphate 3-phosphatidyltransferase synthesizes phosphatidylglycerophosphate (PGP). Sixth, phosphatidylglycerophosphatase and protein-tyrosine phosphatase dephosphorylates PGP to form phosphatidylglycerol (PG). Last, cardiolipin synthase catalyzes the synthesis of cardiolipin by transferring a phosphatidyl group from a second CDP-diacylglycerol to PG. It requires a divalent metal cation cofactor.

References
PMID 3027100, PMID 3755721, PMID 3015943, PMID 1721057, PMID 16682971, PMID 16141072